One subsystem of 1328.24 (emmamglass/PATHGENN), a genome-scale metabolic model of Streptococcus anginosus: 6 reactions and 3 genes.
The model file names no subsystems; reactions are grouped by the subsystem or pathway that their identifiers have in BiGG, VMH, KEGG or MetaCyc, so a group may be only a fragment of its pathway.
Gene identifiers with a prefix, such as rhj:HZY79_12550, appear to be sequence matches in KEGG and can belong to other species.

1. NAD-dependent threonine 4-phosphate dehydrogenase, EC 1.1.1.262
   4-(Phosphonooxy)-threonine + NAD <-> 2-Amino-3-oxo-4-phosphonooxybutyrate + NADH + H+  (cytosol)
   Genes: rhj:HZY79_12550

2. rxn05116
   H+ + 2-Amino-3-oxo-4-phosphonooxybutyrate -> 3-Amino-2-oxopropyl phosphate + CO2  (cytosol)
   Genes: rhj:HZY79_12550

3. O-Phospho-4-hydroxy-L-threonine phospho-lyase (adding water), EC 4.2.3.1
   H2O + 4-(Phosphonooxy)-threonine -> 4-Hydroxy-L-threonine + Phosphate  (cytosol)
   Genes: sans:DK43_09590

4. Rxnbwi-11.D, EC 2.7.1.35
   Pyridoxal + ATP <-> Pyridoxal phosphate + ADP + H+  (cytosol)
   Genes: sans:DK43_02155

5. 2.7.1.35 (Plastidal), EC 2.7.1.-
   Pyridoxol + ATP <-> Pyridoxine phosphate + ADP + H+  (cytosol)
   Genes: sans:DK43_02155

6. 2.7.1.35 (Plastidal)
   PM + ATP <-> Pyridoxamine phosphate + ADP + H+  (cytosol)
   Genes: sans:DK43_02155

Genes: rhj:HZY79_12550, sans:DK43_09590, sans:DK43_02155

Subsystem: Vitamin B6 metabolism